Lactobacillus thailandensis DSM 22698 = JCM 13996 (Tjmoutinho/Lactobacillus): Galactose metabolism
Organism: Lacticaseibacillus thailandensis DSM 22698 = JCM 13996
11 reactions and 18 genes.
The model file names no subsystems; reactions are grouped by the subsystem or pathway that their identifiers have in BiGG, VMH, KEGG or MetaCyc, so a group may be only a fragment of its pathway.

1. UDPglucose 4-epimerase (rxn00214_c), EC 5.1.3.2
   UDP-glucose <=> UDP-galactose  (cytosol)
   Genes: 1423810_._3_._peg_._140 or 1423810_._3_._peg_._2519

2. UDP-D-galactopyranose furanomutase (rxn00358_c), EC 5.4.99.9
   UDP-galactose <=> UDP-D-galacto-1,4-furanose  (cytosol)
   Genes: 1423810_._3_._peg_._129 or 1423810_._3_._peg_._130

3. UTP:alpha-D-galactose-1-phosphate uridylyltransferase (rxn00355_c), EC 2.7.7.10
   UTP + D-Galactose 1-phosphate <=> PPi + UDP-galactose  (cytosol)
   Genes: 1423810_._3_._peg_._2175

4. Lactose 6-phosphate 6-phosphogalactohydrolase (rxn02332_c), EC 3.2.1.85
   H2O + Lactose-6-phosphate => beta-D-Glucose + 6-Phospho-D-galactose  (cytosol)
   Genes: 1423810_._3_._peg_._1119 or 1423810_._3_._peg_._1410

5. D-Galactose 6-phosphate ketol-isomerase (rxn02318_c), EC 5.3.1.26
   6-Phospho-D-galactose <=> D-Tagatose 6-phosphate  (cytosol)
   Genes: 1423810_._3_._peg_._1560 or 1423810_._3_._peg_._1561

6. UTP:D-Tagatose 6-phosphate 1-phosphotransferase (rxn02316_c), EC 2.7.1.11
   UTP + D-Tagatose 6-phosphate <=> UDP + H+ + D-Tagatose 1,6-biphosphate  (cytosol)
   Genes: 1423810_._3_._peg_._1274

7. CTP:D-Tagatose 6-phosphate 1-phosphotransferase (rxn02315_c), EC 2.7.1.11
   CTP + D-Tagatose 6-phosphate <=> H+ + CDP + D-Tagatose 1,6-biphosphate  (cytosol)
   Genes: 1423810_._3_._peg_._1274

8. ATP:D-tagatose-6-phosphate 1-phosphotransferase (rxn02314_c), EC 2.7.1.11, 2.7.1.144, 2.7.1.56
   ATP + D-Tagatose 6-phosphate <=> ADP + H+ + D-Tagatose 1,6-biphosphate  (cytosol)
   Genes: ((1423810_._3_._peg_._1141 or 1423810_._3_._peg_._1142 or 1423810_._3_._peg_._2556) and 1423810_._3_._peg_._2557) or 1423810_._3_._peg_._464 or 1423810_._3_._peg_._1274 or (1423810_._3_._peg_._2176 or 1423810_._3_._peg_._2177)

9. ITP:D-Tagatose 6-phosphate 1-phosphotransferase (rxn02317_c), EC 2.7.1.11
   ITP + D-Tagatose 6-phosphate <=> H+ + IDP + D-Tagatose 1,6-biphosphate  (cytosol)
   Genes: 1423810_._3_._peg_._1274

10. D-tagatose 1,6-bisphosphate D-glyceraldehyde-3-phosphate-lyase (glycerone-phosphate-forming) (rxn00787_c), EC 4.1.2.40
   D-Tagatose 1,6-biphosphate <=> Glycerone-phosphate + Glyceraldehyde3-phosphate  (cytosol)
   Genes: 1423810_._3_._peg_._900

11. ATP:D-galactose 1-phosphotransferase (rxn00808_c), EC 2.7.1.6
   ATP + Galactose <=> ADP + H+ + D-Galactose 1-phosphate  (cytosol)
   Genes: 1423810_._3_._peg_._2176 or 1423810_._3_._peg_._2177